One subsystem of AGORA2 Selenomonas ruminantium subsp ruminantium ATCC 12561, a genome-scale metabolic model of Selenomonas ruminantium subsp ruminantium ATCC 12561, version 2.01: 250 reactions (part 1 of 2).

- meso-2,6-Diaminoheptanedioate [extracellular space] <-> meso-2,6-Diaminoheptanedioate [periplasm]. meso-2,6-Diaminoheptanedioate diffusion extracellular to periplasm, no gene assigned.
- meso-2,6-Diaminoheptanedioate [periplasm] + ATP [cytosol] + Water [cytosol] -> meso-2,6-Diaminoheptanedioate [cytosol] + ADP [cytosol] + proton [cytosol] + hydrogenphosphate [cytosol]. M-diaminopimelic acid ABC transport, periplasmatic, no gene assigned.
- 2-Dehydro-3-deoxy-D-gluconate [extracellular space] <-> 2-Dehydro-3-deoxy-D-gluconate [periplasm]. 2-Dehydro-3-deoxy-D-gluconate diffusion extracellular to periplasm, no gene assigned.
- 2-Dehydro-3-deoxy-D-gluconate [periplasm] + proton [periplasm] <-> 2-Dehydro-3-deoxy-D-gluconate [cytosol] + proton [cytosol]. 2-dehydro-3-deoxy-D-gluconate transport via proton symport, reversible, periplasmatic, no gene assigned.
- N-acetyl-D-glucosamine [extracellular space] <-> N-acetyl-D-glucosamine [periplasm]. N-acetyl-D-glucosamine diffusion extracellular to periplasm, no gene assigned.
- N-acetyl-D-glucosamine [periplasm] + Phosphoenolpyruvate [cytosol] -> N-acetyl-D-glucosamine 6-phosphate(2-) [cytosol] + Pyruvate [cytosol]. N-Acetyl-D-glucosamine transport via PEP:Pyr PTS, periplasmatic, no gene assigned.
- Acetate [extracellular space] <-> Acetate [periplasm]. acetate diffusion extracellular to periplasm, no gene assigned.
- Acetate [periplasm] <-> Acetate [cytosol]. acetate transporter, periplasmatic, no gene assigned.
- Adenine [extracellular space] <-> Adenine [periplasm]. Adenine diffusion extracellular to periplasm, no gene assigned.
- Adenosylcobalamin [extracellular space] <-> Adenosylcobalamin [periplasm]. Adenosylcobalamin diffusion extracellular to periplasm, no gene assigned.
- Adenosylcobalamin [periplasm] + ATP [cytosol] + Water [cytosol] -> Adenosylcobalamin [cytosol] + ADP [cytosol] + proton [cytosol] + hydrogenphosphate [cytosol]. Adenosylcobalamin transport via ABC system, periplasmatic, no gene assigned.
- 2-Oxoglutarate [extracellular space] <-> 2-Oxoglutarate [periplasm]. 2-Oxoglutarate diffusion extracellular to periplasm, no gene assigned.
- 2-Oxoglutarate [periplasm] + proton [periplasm] <-> 2-Oxoglutarate [cytosol] + proton [cytosol]. 2-oxoglutarate reversible transport via symport, periplasmatic, no gene assigned.
- L-alanyl-L-aspartate [extracellular space] <-> L-alanyl-L-aspartate [periplasm]. L-alanyl-L-aspartate diffusion extracellular to periplasm, no gene assigned.
- L-alanyl-L-aspartate [periplasm] + ATP [cytosol] + Water [cytosol] -> ADP [cytosol] + L-alanyl-L-aspartate [cytosol] + proton [cytosol] + hydrogenphosphate [cytosol]. L-alanyl-L-aspartate transport via ABC system, periplasmatic, no gene assigned.
- L-alanyl-L-glutamine [extracellular space] <-> L-alanyl-L-glutamine [periplasm]. L-alanyl-L-glutamine diffusion extracellular to periplasm, no gene assigned.
- L-alanyl-L-glutamine [periplasm] + ATP [cytosol] + Water [cytosol] -> ADP [cytosol] + L-alanyl-L-glutamine [cytosol] + proton [cytosol] + hydrogenphosphate [cytosol]. L-alanyl-L-glutamine transport via ABC system, periplasmatic, no gene assigned.
- L-alanyl-L-glutamate [extracellular space] <-> L-alanyl-L-glutamate [periplasm]. L-alanyl-L-glutamate diffusion extracellular to periplasm, no gene assigned.
- L-alanyl-L-glutamate [periplasm] + ATP [cytosol] + Water [cytosol] -> ADP [cytosol] + L-alanyl-L-glutamate [cytosol] + proton [cytosol] + hydrogenphosphate [cytosol]. L-alanyl-L-glutamate transport via ABC system, periplasmatic, no gene assigned.
- L-alanylglycine [extracellular space] <-> L-alanylglycine [periplasm]. L-alanylglycine diffusion extracellular to periplasm, no gene assigned.
- L-alanylglycine [periplasm] + ATP [cytosol] + Water [cytosol] -> ADP [cytosol] + L-alanylglycine [cytosol] + proton [cytosol] + hydrogenphosphate [cytosol]. L-alanylglycine transport via ABC system, periplasmatic, no gene assigned.
- L-alanyl-L-histidine [extracellular space] <-> L-alanyl-L-histidine [periplasm]. L-alanyl-L-histidine diffusion extracellular to periplasm, no gene assigned.
- L-alanyl-L-histidine [periplasm] + ATP [cytosol] + Water [cytosol] -> ADP [cytosol] + L-alanyl-L-histidine [cytosol] + proton [cytosol] + hydrogenphosphate [cytosol]. L-alanyl-L-histidine transport via ABC system, periplasmatic, no gene assigned.
- L-alanyl-L-leucine [extracellular space] <-> L-alanyl-L-leucine [periplasm]. L-alanyl-L-leucine diffusion extracellular to periplasm, no gene assigned.
- L-alanyl-L-leucine [periplasm] + ATP [cytosol] + Water [cytosol] -> ADP [cytosol] + L-alanyl-L-leucine [cytosol] + proton [cytosol] + hydrogenphosphate [cytosol]. L-alanyl-L-leucine transport via ABC system, periplasmatic, no gene assigned.
- L-alanyl-L-threonine [extracellular space] <-> L-alanyl-L-threonine [periplasm]. L-alanyl-L-threonine diffusion extracellular to periplasm, no gene assigned.
- L-alanyl-L-threonine [periplasm] + ATP [cytosol] + Water [cytosol] -> ADP [cytosol] + L-alanyl-L-threonine [cytosol] + proton [cytosol] + hydrogenphosphate [cytosol]. L-alanyl-L-threonine transport via ABC system, periplasmatic, no gene assigned.
- L-alanine [extracellular space] <-> L-alanine [periplasm]. L-alanine diffusion extracellular to periplasm, no gene assigned.
- L-alanine [periplasm] + proton [periplasm] <-> L-alanine [cytosol] + proton [cytosol]. L-Alanine Reversible Transport via Proton Symport, periplasmatic, no gene assigned.
- L-alanine [periplasm] + Sodium [periplasm] <-> L-alanine [cytosol] + Sodium [cytosol]. Alanine-Sodium symporter, periplasmatic, no gene assigned.
- L-arabinose [extracellular space] <-> L-arabinose [periplasm]. L-arabinose diffusion extracellular to periplasm, no gene assigned.
- L-arabinose [periplasm] + proton [periplasm] <-> L-arabinose [cytosol] + proton [cytosol]. L-arabinose transport via proton symport, periplasmatic, no gene assigned.
- Arbutin [extracellular space] <-> Arbutin [periplasm]. Arbutin diffusion extracellular to periplasm, no gene assigned.
- Arbutin [periplasm] + Phosphoenolpyruvate [cytosol] -> Arbutin 6-phosphate [cytosol] + Pyruvate [cytosol]. arbutin transport via PEP:Pyr PTS, periplasmatic, no gene assigned.
- (R)-3-hydroxybutyrate [extracellular space] <-> (R)-3-hydroxybutyrate [periplasm]. (R)-3-hydroxybutyrate diffusion extracellular to periplasm, no gene assigned.
- (R)-3-hydroxybutyrate [periplasm] <-> (R)-3-hydroxybutyrate [cytosol]. Transport of (R)-3-hydroxybutanoate [extraorganism-cytosol](passive), periplasmatic, no gene assigned.
- Biotin [extracellular space] <-> Biotin [periplasm]. Biotin diffusion extracellular to periplasm, no gene assigned.
- ATP [cytosol] + Biotin [periplasm] + Water [cytosol] -> ADP [cytosol] + Biotin [cytosol] + proton [cytosol] + hydrogenphosphate [cytosol]. Biotin transport via ABC system, periplasmatic, no gene assigned.
- Benzamide [periplasm] + proton [periplasm] <-> Benzamide [cytosol] + proton [cytosol]. Benzamide transport via proton symport, periplasm, no gene assigned.
- benzoate [cytosol] -> benzoate [periplasm]. beta-glucuronidase reaction product export Benzoate, periplasmatic, no gene assigned.
- benzoate [extracellular space] <-> benzoate [periplasm]. benzoate diffusion extracellular to periplasm, no gene assigned.
- calcium(2+) [extracellular space] <-> calcium(2+) [periplasm]. calcium(2+) diffusion extracellular to periplasm (EC 3.6.3.8), no gene assigned.
- calcium(2+) [periplasm] + proton [cytosol] -> calcium(2+) [cytosol] + proton [periplasm]. Calcium transport via proton antiport, irreversible, periplasmatic, no gene assigned.
- Cob(I)alamin [extracellular space] <-> Cob(I)alamin [periplasm]. Cob(I)alamin diffusion extracellular to periplasm, no gene assigned.
- ATP [cytosol] + Cob(I)alamin [periplasm] + Water [cytosol] -> ADP [cytosol] + Cob(I)alamin [cytosol] + proton [cytosol] + hydrogenphosphate [cytosol]. Cob(1)alamin transport via ABC system, periplasmatic (EC 3.6.3.33), no gene assigned.
- Cob(II)alamin [extracellular space] <-> Cob(II)alamin [periplasm]. Cob(II)alamin diffusion extracellular to periplasm, no gene assigned.
- ATP [cytosol] + Cob(II)alamin [periplasm] + Water [cytosol] -> ADP [cytosol] + Cob(II)alamin [cytosol] + proton [cytosol] + hydrogenphosphate [cytosol]. Cob(II)alamin transport via ABC system, periplasmatic, no gene assigned.
- ATP [cytosol] + Cadmium [cytosol] + Water [cytosol] -> ADP [cytosol] + Cadmium [periplasm] + proton [cytosol] + hydrogenphosphate [cytosol]. cadmium transport out via ABC system, periplasmatic, no gene assigned.
- Cadmium [cytosol] + proton [periplasm] + potassium [periplasm] <-> Cadmium [periplasm] + proton [cytosol] + potassium [cytosol]. cadmium transport out via antiport, reversible, periplasmatic, no gene assigned.
- Cadmium [extracellular space] <-> Cadmium [periplasm]. Cadmium diffusion extracellular to periplasm, no gene assigned.
- potassium [periplasm] <-> potassium [cytosol]. potassium transport via uniport reversible (facilitated diffusion), periplasmatic, no gene assigned.
- proton [periplasm] + potassium [cytosol] -> proton [cytosol] + potassium [periplasm]. potassium proton antiporter irreversible, periplasmatic, no gene assigned.
- potassium [extracellular space] <-> potassium [periplasm]. potassium diffusion extracellular to periplasm, no gene assigned.
- proton [periplasm] + potassium [periplasm] + Zinc [cytosol] <-> proton [cytosol] + potassium [cytosol] + Zinc [periplasm]. ZN2t4, periplasmatic, no gene assigned.
- Zinc [extracellular space] <-> Zinc [periplasm]. Zinc diffusion extracellular to periplasm, no gene assigned.
- ATP [cytosol] + Water [cytosol] + Zinc [periplasm] -> ADP [cytosol] + proton [cytosol] + hydrogenphosphate [cytosol] + Zinc [cytosol]. zinc transport via ABC system, periplasmatic (EC 3.6.3.5), no gene assigned.
- cellobiose [extracellular space] <-> cellobiose [periplasm]. cellobiose diffusion extracellular to periplasm, no gene assigned.
- cellobiose [periplasm] + Phosphoenolpyruvate [cytosol] -> 6-Phospho-beta-D-glucosyl-(1,4)-D-glucose [cytosol] + Pyruvate [cytosol]. cellobiose transport via PEPPyr PTS, periplasmatic, no gene assigned.
- L-cysteinylglycine [extracellular space] <-> L-cysteinylglycine [periplasm]. L-cysteinylglycine diffusion extracellular to periplasm, no gene assigned.
- ATP [cytosol] + L-cysteinylglycine [periplasm] + Water [cytosol] -> ADP [cytosol] + L-cysteinylglycine [cytosol] + proton [cytosol] + hydrogenphosphate [cytosol]. L-cysteinylglycine transport via ABC system, periplasmatic, no gene assigned.
- Chloride [extracellular space] <-> Chloride [periplasm]. Chloride diffusion extracellular to periplasm, no gene assigned.
- Chloride [periplasm] <-> Chloride [cytosol]. Major Facilitator(MFS) TCDB:2.A.1.14.6, periplasmatic, no gene assigned.
- Carbon dioxide [extracellular space] <-> Carbon dioxide [periplasm]. carbon dioxide diffusion extracellular to periplasm, no gene assigned.
- Carbon dioxide [periplasm] <-> Carbon dioxide [cytosol]. CO2 Transporter via Diffusion, periplasmatic, no gene assigned.
- Co2+ [extracellular space] <-> Co2+ [periplasm]. Co2+ diffusion extracellular to periplasm, no gene assigned.
- Co2+ [cytosol] <-> Co2+ [periplasm]. cobalt transport in/out via permease (no H+), periplasmatic, no gene assigned.
- Cu2+ [extracellular space] <-> Cu2+ [periplasm]. Cu2+ diffusion extracellular to periplasm, no gene assigned.
- ATP [cytosol] + Cu2+ [periplasm] + Water [cytosol] -> ADP [cytosol] + Cu2+ [cytosol] + proton [cytosol] + hydrogenphosphate [cytosol]. Copper transport via ABC system, periplasmatic, no gene assigned.
- ATP [cytosol] + Cu2+ [cytosol] + Water [cytosol] -> ADP [cytosol] + Cu2+ [periplasm] + proton [cytosol] + hydrogenphosphate [cytosol]. Copper export via ATPase, periplasmatic, no gene assigned.
- L-cysteine [extracellular space] <-> L-cysteine [periplasm]. L-cysteine diffusion extracellular to periplasm, no gene assigned.
- L-cysteine [periplasm] + proton [periplasm] <-> L-cysteine [cytosol] + proton [cytosol]. L-cysteine reversible transport via proton symport, periplasmatic, no gene assigned.
- 2-deoxy-D-ribose [extracellular space] <-> 2-deoxy-D-ribose [periplasm]. 2-deoxy-D-ribose diffusion extracellular to periplasm, no gene assigned.
- ATP [cytosol] + 2-deoxy-D-ribose [periplasm] + Water [cytosol] -> ADP [cytosol] + 2-deoxy-D-ribose [cytosol] + proton [cytosol] + hydrogenphosphate [cytosol]. Deoxyribose transport via ABC system, periplasmatic, no gene assigned.
- Fe2+ [extracellular space] <-> Fe2+ [periplasm]. Fe2+ diffusion extracellular to periplasm, no gene assigned.
- ATP [cytosol] + Fe2+ [periplasm] + Water [cytosol] -> ADP [cytosol] + Fe2+ [cytosol] + proton [cytosol] + hydrogenphosphate [cytosol]. iron (II) transport via ABC system, periplasmatic, no gene assigned.
- Fe3+ [extracellular space] <-> Fe3+ [periplasm]. Fe3+ diffusion extracellular to periplasm, no gene assigned.
- ATP [cytosol] + Fe3+ [periplasm] + Water [cytosol] -> ADP [cytosol] + Fe3+ [cytosol] + proton [cytosol] + hydrogenphosphate [cytosol]. iron (III) transport via ABC system, periplasmatic (EC 3.6.3.30), no gene assigned.
- Folate [extracellular space] <-> Folate [periplasm]. Folate diffusion extracellular to periplasm, no gene assigned.
- Folate [periplasm] + proton [periplasm] <-> Folate [cytosol] + proton [cytosol]. FOLt, periplasmatic, no gene assigned.
- Formate [extracellular space] <-> Formate [periplasm]. Formate diffusion extracellular to periplasm, no gene assigned.
- Formate [periplasm] <-> Formate [cytosol]. formate transport via diffusion, periplasmatic, no gene assigned.
- D-Fructose [extracellular space] <-> D-Fructose [periplasm]. D-Fructose diffusion extracellular to periplasm, no gene assigned.
- D-Fructose [periplasm] + Phosphoenolpyruvate [cytosol] -> D-Fructose 1-phosphate [cytosol] + Pyruvate [cytosol]. D-fructose transport via PEP:Pyr PTS, periplasmatic, no gene assigned.
- Fumarate [extracellular space] <-> Fumarate [periplasm]. Fumarate diffusion extracellular to periplasm, no gene assigned.
- Fumarate [periplasm] + proton [periplasm] <-> Fumarate [cytosol] + proton [cytosol]. fumarate reversible transport via symport, periplasmatic, no gene assigned.
- galactitol [extracellular space] <-> galactitol [periplasm]. galactitol diffusion extracellular to periplasm, no gene assigned.
- galactitol [periplasm] + Phosphoenolpyruvate [cytosol] -> Galactitol 1-phosphate [cytosol] + Pyruvate [cytosol]. Galactitol transport via PEP:Pyr PTS, periplasmatic, no gene assigned.
- D-Galactose [extracellular space] <-> D-Galactose [periplasm]. D-Galactose diffusion extracellular to periplasm, no gene assigned.
- D-Galactose [periplasm] + 2 proton [periplasm] <-> D-Galactose [cytosol] + 2 proton [cytosol]. D-Galactose Transport via Proton Symport, periplasmatic, no gene assigned.
- D-Glucosamine [extracellular space] <-> D-Glucosamine [periplasm]. D-Glucosamine diffusion extracellular to periplasm, no gene assigned.
- D-Glucosamine [periplasm] + Phosphoenolpyruvate [cytosol] -> D-Glucosamine 6-phosphate [cytosol] + Pyruvate [cytosol]. D-glucosamine transport via PEP:Pyr PTS, periplasmatic, no gene assigned.
- D-gluconate [extracellular space] <-> D-gluconate [periplasm]. D-gluconate diffusion extracellular to periplasm, no gene assigned.
- D-gluconate [periplasm] + proton [periplasm] <-> D-gluconate [cytosol] + proton [cytosol]. D-gluconate transport via proton symport, reversible, periplasmatic, no gene assigned.
- D-glucose [extracellular space] <-> D-glucose [periplasm]. D-glucose diffusion extracellular to periplasm, no gene assigned.
- ATP [cytosol] + D-glucose [periplasm] + Water [cytosol] -> ADP [cytosol] + D-glucose [cytosol] + proton [cytosol] + hydrogenphosphate [cytosol]. D-glucose transport via ABC system, periplasmatic (EC 3.6.3.17), no gene assigned.
- D-glucose [periplasm] + Phosphoenolpyruvate [cytosol] -> D-Glucose 6-phosphate [cytosol] + Pyruvate [cytosol]. D-glucose transport via PEP:Pyr PTS, periplasmatic, no gene assigned.
- D-glucose [periplasm] + proton [periplasm] -> D-glucose [cytosol] + proton [cytosol]. D-glucose transport in via proton symport, periplasmatic, no gene assigned.
- L-glutamine [extracellular space] <-> L-glutamine [periplasm]. L-glutamine diffusion extracellular to periplasm, no gene assigned.
- ATP [cytosol] + L-glutamine [periplasm] + Water [cytosol] -> ADP [cytosol] + L-glutamine [cytosol] + proton [cytosol] + hydrogenphosphate [cytosol]. L-glutamine transport via ABC system, periplasmatic (EC 3.6.3.21), no gene assigned.
- L-glutamate [extracellular space] <-> L-glutamate [periplasm]. L-glutamate diffusion extracellular to periplasm, no gene assigned.
- L-glutamate [periplasm] + proton [periplasm] <-> L-glutamate [cytosol] + proton [cytosol]. L-glutamate transport via proton symport, reversible, periplasmatic, no gene assigned.
- L-glutamate [periplasm] + Sodium [periplasm] -> L-glutamate [cytosol] + Sodium [cytosol]. Major Facilitator (Mfs) Tcdb:2.A.18.6.3, periplasmatic, no gene assigned.
- Glycyl-L-asparagine [extracellular space] <-> Glycyl-L-asparagine [periplasm]. Glycyl-L-asparagine diffusion extracellular to periplasm, no gene assigned.
- ATP [cytosol] + Glycyl-L-asparagine [periplasm] + Water [cytosol] -> ADP [cytosol] + Glycyl-L-asparagine [cytosol] + proton [cytosol] + hydrogenphosphate [cytosol]. Glycyl-L-asparagine transport via ABC system, periplasmatic, no gene assigned.
- Glycyl-L-aspartate [extracellular space] <-> Glycyl-L-aspartate [periplasm]. Glycyl-L-aspartate diffusion extracellular to periplasm, no gene assigned.
- ATP [cytosol] + Glycyl-L-aspartate [periplasm] + Water [cytosol] -> ADP [cytosol] + Glycyl-L-aspartate [cytosol] + proton [cytosol] + hydrogenphosphate [cytosol]. Glycyl-L-aspartate transport via ABC system, periplasmatic, no gene assigned.
- Gly-Cys [extracellular space] <-> Gly-Cys [periplasm]. Gly-Cys diffusion extracellular to periplasm, no gene assigned.
- ATP [cytosol] + Gly-Cys [periplasm] + Water [cytosol] -> ADP [cytosol] + Gly-Cys [cytosol] + proton [cytosol] + hydrogenphosphate [cytosol]. Gly-Cys ABC transporter, periplasmatic, no gene assigned.
- Glycyl-L-glutamine [extracellular space] <-> Glycyl-L-glutamine [periplasm]. Glycyl-L-glutamine diffusion extracellular to periplasm, no gene assigned.
- ATP [cytosol] + Glycyl-L-glutamine [periplasm] + Water [cytosol] -> ADP [cytosol] + Glycyl-L-glutamine [cytosol] + proton [cytosol] + hydrogenphosphate [cytosol]. Glycyl-L-glutamine transport via ABC system, periplasmatic, no gene assigned.
- Glycyl-L-glutamate [extracellular space] <-> Glycyl-L-glutamate [periplasm]. Glycyl-L-glutamate diffusion extracellular to periplasm, no gene assigned.
- ATP [cytosol] + Glycyl-L-glutamate [periplasm] + Water [cytosol] -> ADP [cytosol] + Glycyl-L-glutamate [cytosol] + proton [cytosol] + hydrogenphosphate [cytosol]. Glycyl-L-glutamate transport via ABC system, periplasmatic, no gene assigned.
- Glycylleucine [extracellular space] <-> Glycylleucine [periplasm]. Glycylleucine diffusion extracellular to periplasm, no gene assigned.
- Glycylleucine [periplasm] + proton [periplasm] -> Glycylleucine [cytosol] + proton [cytosol]. Transport of Glycylleucine by the Apical Pept1 Amino Acid Transporters, periplasmatic, no gene assigned.
- Glycyl-L-methionine [extracellular space] <-> Glycyl-L-methionine [periplasm]. Glycyl-L-methionine diffusion extracellular to periplasm, no gene assigned.
- ATP [cytosol] + Glycyl-L-methionine [periplasm] + Water [cytosol] -> ADP [cytosol] + Glycyl-L-methionine [cytosol] + proton [cytosol] + hydrogenphosphate [cytosol]. Glycyl-L-methionine transport via ABC system, periplasmatic, no gene assigned.
- Glycylphenylalanine [extracellular space] <-> Glycylphenylalanine [periplasm]. Glycylphenylalanine diffusion extracellular to periplasm, no gene assigned.
- ATP [cytosol] + Glycylphenylalanine [periplasm] + Water [cytosol] -> ADP [cytosol] + Glycylphenylalanine [cytosol] + proton [cytosol] + hydrogenphosphate [cytosol]. Glycyl-L-phenylalanine transport via ABC system, periplasmatic, no gene assigned.
- Glycylproline [extracellular space] <-> Glycylproline [periplasm]. Glycylproline diffusion extracellular to periplasm, no gene assigned.
- ATP [cytosol] + Glycylproline [periplasm] + Water [cytosol] -> ADP [cytosol] + Glycylproline [cytosol] + proton [cytosol] + hydrogenphosphate [cytosol]. Glycyl-L-proline transport via ABC system, periplasmatic, no gene assigned.

Subsystem: Transport, periplasmatic